Fructose and mannose metabolism in Eubacterium rectale ATCC 33656
Subsystem of EMBL GEMs Eubacterium rectale ATCC 33656, a genome-scale metabolic model of Eubacterium rectale ATCC 33656. It holds 3 reactions and 3 genes.
The model file names no subsystems; reactions are grouped by the subsystem or pathway that their identifiers have in BiGG, VMH, KEGG or MetaCyc, so a group may be only a fragment of its pathway.

1. D Fructose 1 phosphate D glyceraldehyde 3 phosphate lyase (FBA2), EC 4.1.2.13
   D-Fructose 1-phosphate <=> Dihydroxyacetone phosphate + D-Glyceraldehyde  (cytosol)
   Genes: fba [WP_012741603_1]

2. Mannose 1 phosphate guanylyltransferase (MAN1PT), EC 2.7.7.13
   GTP + H+ + D-Mannose 1-phosphate => GDP-D-mannose + Diphosphate  (cytosol)
   Genes: MIO91_RS11980 [WP_012743426_1]

3. D sorbitol dehydrogenase  D fructose producing (SBTD_D2), EC 1.1.1.15
   NAD+ + D-Sorbitol => D-Fructose + H+ + NADH  (cytosol)
   Genes: MIO91_RS06430 [WP_012742269_1]

Genes: fba, MIO91_RS11980, MIO91_RS06430